# Cardiolipin Biosynthesis CL(18:0/16:1(9Z)/18:0/16:1(9Z)) (SMP0069426, PW070439)

Organism: Mus musculus
Category: Metabolic

## Description
Cardiolipin (CL) is an important component of the inner mitochondrial membrane where it constitutes about 20% of the total lipid composition. It is essential for the optimal function of numerous enzymes that are involved in mitochondrial energy metabolism (Wikipedia). Cardiolipin biosynthesis occurs mainly in the mitochondria, but there also exists an alternative synthesis route for CDP-diacylglycerol that takes place in the endoplasmic reticulum. This second route may supplement this pathway. All membrane-localized enzymes are coloured dark green in the image. First, dihydroxyacetone phosphate (or glycerone phosphate) from glycolysis is used by the cytosolic enzyme glycerol-3-phosphate dehydrogenase [NAD(+)] to synthesize sn-glycerol 3-phosphate. Second, the mitochondrial outer membrane enzyme glycerol-3-phosphate acyltransferase esterifies an acyl-group to the sn-1 position of sn-glycerol 3-phosphate to form 1-acyl-sn-glycerol 3-phosphate (lysophosphatidic acid or LPA). Third, the enzyme 1-acyl-sn-glycerol-3-phosphate acyltransferase converts LPA into phosphatidic acid (PA or 1,2-diacyl-sn-glycerol 3-phosphate) by esterifying an acyl-group to the sn-2 position of the glycerol backbone. PA is then transferred to the inner mitochondrial membrane to continue cardiolipin synthesis. Fourth, magnesium-dependent phosphatidate cytidylyltransferase catalyzes the conversion of PA into CDP-diacylglycerol. Fifth, CDP-diacylglycerol--glycerol-3-phosphate 3-phosphatidyltransferase synthesizes phosphatidylglycerophosphate (PGP). Sixth, phosphatidylglycerophosphatase and protein-tyrosine phosphatase dephosphorylates PGP to form phosphatidylglycerol (PG). Last, cardiolipin synthase catalyzes the synthesis of cardiolipin by transferring a phosphatidyl group from a second CDP-diacylglycerol to PG. It requires a divalent metal cation cofactor.

## Proteins
Glycerol-3-phosphate acyltransferase 1, mitochondrial (Gpam, Q61586); Phosphatidylglycerophosphatase and protein-tyrosine phosphatase 1 (Ptpmt1, Q66GT5); CDP-diacylglycerol--glycerol-3-phosphate 3-phosphatidyltransferase, mitochondrial (Pgs1, Q8BHF7); Phosphatidate cytidylyltransferase 2 (Cds2, Q99L43); 1-acyl-sn-glycerol-3-phosphate acyltransferase epsilon (Agpat5, Q9D1E8); Cardiolipin synthase (CMP-forming) (Crls1, Q80ZM8); Glycerol-3-phosphate dehydrogenase [NAD(+)], cytoplasmic (Gpd1, P13707)

## Metabolites
CDP-DG(18:0/16:1(9Z)); CL(18:0/16:1(9Z)/18:0/16:1(9Z)); Coenzyme A; Cytidine monophosphate; Cytidine triphosphate; Dihydroxyacetone phosphate; Glycerol 3-phosphate; Hydrogen Ion; LPA(18:0/0:0); NAD; NADH; PA(18:0/16:1(9Z)); PG(18:0/16:1(9Z)); PGP(18:0/16:1(9Z)); Palmitoleyl-CoA; Phosphate; Pyrophosphate; Stearoyl-CoA; Water

## Steps
1. NADH + Dihydroxyacetone phosphate + Hydrogen Ion => NAD + Glycerol 3-phosphate; enzyme: Glycerol-3-phosphate dehydrogenase [NAD(+)], cytoplasmic (Gpd1)
2. Stearoyl-CoA + Glycerol 3-phosphate => Coenzyme A + LPA(18:0/0:0); enzyme: Glycerol-3-phosphate acyltransferase 1, mitochondrial (Gpam)
3. LPA(18:0/0:0) + Palmitoleyl-CoA => Coenzyme A + PA(18:0/16:1(9Z)); enzyme: 1-acyl-sn-glycerol-3-phosphate acyltransferase epsilon (Agpat5)
4. Transport: PA(18:0/16:1(9Z)) [Mitochondrial Outer Membrane] => PA(18:0/16:1(9Z)) [Mitochondrial Inner Membrane]
5. Cytidine triphosphate + PA(18:0/16:1(9Z)) => Pyrophosphate + CDP-DG(18:0/16:1(9Z)); enzyme: Phosphatidate cytidylyltransferase 2 (Cds2); EC 2.7.7.41
6. CDP-DG(18:0/16:1(9Z)) + Glycerol 3-phosphate => Cytidine monophosphate + PGP(18:0/16:1(9Z)); enzyme: CDP-diacylglycerol--glycerol-3-phosphate 3-phosphatidyltransferase, mitochondrial (Pgs1); EC 2.7.8.5
7. Water + PGP(18:0/16:1(9Z)) => PG(18:0/16:1(9Z)) + Phosphate; enzyme: Phosphatidylglycerophosphatase and protein-tyrosine phosphatase 1 (Ptpmt1)
8. PG(18:0/16:1(9Z)) + CDP-DG(18:0/16:1(9Z)) => Cytidine monophosphate + CL(18:0/16:1(9Z)/18:0/16:1(9Z)); enzyme: Cardiolipin synthase (CMP-forming) (Crls1)

## Linked pathways
Glycolysis via Dihydroxyacetone phosphate